C_beijerinckii_13821 (DriesClose/Validation-PaRMMoSaHN): L-tryptophan degradation IV (via indole-3-lactate)
Organism: an organism or community that the file does not name
9 reactions and 4 genes.

1. L-Tryptophan:2-oxoglutarate aminotransferase (rxn00483_c0), EC 2.6.1.1, 2.6.1.57, 2.6.1.27
   2-Oxoglutarate + L-Tryptophan ⇌ L-Glutamate + Indolepyruvate  (cytosol)
   Genes: EGBHEG_00200 or EGBHEG_09735 or EGBHEG_10665

2. 5-Hydroxy-L-tryptophan:2-oxoglutarate aminotransferase (rxn01947_c0), EC 2.6.1.1, 2.6.1.57, 2.6.1.27
   2-Oxoglutarate + 5-Hydroxy-L-tryptophan ⇌ L-Glutamate + 5-Hydroxyindolepyruvate  (cytosol)
   Genes: EGBHEG_00200 or EGBHEG_09735 or EGBHEG_10665

3. Indolelactate:NAD+ oxidoreductase (rxn01447_c0), EC 1.1.1.110, 1.1.1.222
   NAD + Indolelactate ⇌ H+ + NADH + Indolepyruvate  (cytosol)
   Genes: EGBHEG_21415

4. Phenyllactate:NAD+ oxidoreductase (rxn00997_c0), EC 1.1.1.110, 1.1.1.222
   NAD + PLCT ⇌ H+ + NADH + Phenylpyruvate  (cytosol)
   Genes: EGBHEG_21415

5. Phenyllactate:NADP+ oxidoreductase (rxn00998_c0), EC 1.1.1.110, 1.1.1.222
   NADP + PLCT ⇌ H+ + NADPH + Phenylpyruvate  (cytosol)
   Genes: EGBHEG_21415

6. 4-hydroxyphenyllactate:NAD+ oxidoreductase (rxn02392_c0), EC 1.1.1.110, 1.1.1.222
   NAD + HPL ⇌ H+ + NADH + p-hydroxyphenylpyruvate  (cytosol)
   Genes: EGBHEG_21415

7. (R)-3-(4-hydroxyphenyl)lactate:NAD+ 2-oxidoreductase (rxn02393_c0), EC 1.1.1.110, 1.1.1.222
   NAD + (R)-3-(4-Hydroxyphenyl)lactate ⇌ H+ + NADH + p-hydroxyphenylpyruvate  (cytosol)
   Genes: EGBHEG_21415

8. 4-Hydroxyphenyllactate:NADP+ oxidoreductase (rxn02394_c0), EC 1.1.1.110, 1.1.1.222
   NADP + HPL ⇌ H+ + NADPH + p-hydroxyphenylpyruvate  (cytosol)
   Genes: EGBHEG_21415

9. (R)-3-(4-hydroxyphenyl)lactate:NADP+ 2-oxidoreductase (rxn02395_c0), EC 1.1.1.110, 1.1.1.222
   NADP + (R)-3-(4-Hydroxyphenyl)lactate ⇌ H+ + NADPH + p-hydroxyphenylpyruvate  (cytosol)
   Genes: EGBHEG_21415